AGORA2 Streptococcus agalactiae FSL S3 654: Lysine metabolism
Organism: Streptococcus agalactiae FSL S3 654
5 reactions and 4 genes.

reaction | equation | compartment | EC | gene rule | PMID
ACCOALYS2: Lysine biosynthesis AAA pathway 2/AcetylCoA to Lysine | N2-Acetyl-L-aminoadipyl-delta-phosphate + NADPH → N2-Acetyl-L-aminoadipate semialdehyde + NADP+ + phosphate | cytosol | - | WP_000542446.1 or SAG0009_RS0101020 | -
CELYSOR: N2-(D-1-carboxylethyl)-L-lysine:NADP+ oxidoreductase (L-lysine-forming) | H2O + Lysopine + NADP+ ⇌ H+ + L-lysine + NADPH + Pyruvate | cytosol | - | SAG0009_RS0108105 or WP_001872483.1 | -
DHDPS: dihydrodipicolinate synthase | L-Aspartate 4-semialdehyde + Pyruvate → 2,3-Dihydrodipicolinate + 2 H2O + H+ | cytosol | 4.3.3.7 | - | -
DHDPRy: dihydrodipicolinate reductase (NADPH) | 2,3-Dihydrodipicolinate + H+ + NADPH → NADP+ + 2,3,4,5-Tetrahydrodipicolinate | cytosol | 1.3.1.26 | - | -
L2A6OD2s: 2,3,4,5-Tetrahydrodipicolinate conversion to L-2-Amino-6-oxopimelate (spontaneous) | H2O + H+ + 2,3,4,5-Tetrahydrodipicolinate → L-2-Amino-6-oxopimelate | cytosol | - | - | -